bin.2 (chinnyy/Gapseq_sponge_MAGs): Alanine, aspartate and glutamate metabolism
Organism: an organism or community that the file does not name
3 reactions.
The model file names no subsystems; reactions are grouped by the subsystem or pathway that their identifiers have in BiGG, VMH, KEGG or MetaCyc, so a group may be only a fragment of its pathway.

1. L-Alanine:2-oxoglutarate aminotransferase, EC 2.6.1.2
   2-Oxoglutarate + L-Alanine <-> Pyruvate + L-Glutamate  (cytosol)

2. L-Glutamate:ammonia ligase (ADP-forming), EC 6.3.1.2
   L-Glutamate + ATP + NH3 -> H+ + L-Glutamine + Phosphate + ADP  (cytosol)

3. (S)-1-pyrroline-5-carboxylate:NADP+ oxidoreductase, EC 1.2.1.88, 1.5.1.12
   NADP + 2 H2O + 1-Pyrroline-5-carboxylate -> H+ + L-Glutamate + NADPH  (cytosol)